One subsystem of Path2Models BMID000000141042, a genome-scale metabolic model of Pseudomonas fluorescens F113: 18 reactions and 26 genes.
The model assigns no subsystems; reactions are grouped by the KEGG pathway of their KEGG reaction, so a group may be only a fragment of its pathway. Arrows are two-way because the pipeline did not curate directions.

reaction | equation | compartment | EC | gene rule | PMID
D-glycero-beta-D-manno-heptose-7-phosphate aldose-ketose-isomerase | sedoheptulose 7-phosphate(2-) <-> D-glycero-beta-D-manno-heptose 7-phosphate | intracellular | 5.3.1.28 | PSF113_4796 | -
ATP:D-glycero-beta-D-manno-heptose 7-phosphate 1-phosphotransferase | H(+) + D-glycero-beta-D-manno-heptose 1,7-bisphosphate + ADP <-> D-glycero-beta-D-manno-heptose 7-phosphate + ATP | intracellular | 2.7.1.167 | PSF113_0523 | -
D-glycero-beta-D-manno-heptose 1,7-bisphosphate 7-phosphohydrolase | D-glycero-beta-D-manno-heptose 1,7-bisphosphate + H2O <-> D-glycero-beta-D-manno-heptose 1-phosphate + phosphate | intracellular | 3.1.3.82 | PSF113_0009 | -
ATP:D-glycero-beta-D-manno-heptose 1-phosphate adenylyltransferase | H(+) + D-glycero-beta-D-manno-heptose 1-phosphate + ATP <-> diphosphate(3-) + ADP-D-glycero-D-manno-heptose(2-) | intracellular | 2.7.7.70 | PSF113_0523 | -
CTP:3-deoxy-D-manno-octulosonate cytidylyltransferase | H(+) + diphosphate(3-) + CMP-3-deoxy-D-manno-octulosonate <-> CTP(3-) + 3-deoxy-D-manno-octulosonate | intracellular | 2.7.7.38 | PSF113_4163 or MetaCyc_GJXA_4191_MONOMER | -
3-Deoxy-D-manno-octulosonate-8-phosphate 8-phosphohydrolase | phosphate + 3-deoxy-D-manno-octulosonate <-> 8-phosphonato-3-deoxy-D-manno-oct-2-ulosonate(3-) + H2O | intracellular | 3.1.3.45 | PSF113_0946 or MetaCyc_GJXA_961_MONOMER | -
phosphoenolpyruvate:D-arabinose-5-phosphate C-(1-carboxyvinyl)transferase (phosphate-hydrolysing, 2-carboxy-2-oxoethyl-forming) | D-arabinose 5-phosphate + H2O + phosphoenolpyruvate <-> 8-phosphonato-3-deoxy-D-manno-oct-2-ulosonate(3-) + phosphate | intracellular | 2.5.1.55, 4.1.2.16 | PSF113_1152 or MetaCyc_GJXA_1168_MONOMER | -
R05146 | (KDO)2-(lauroyl)-lipid IVA + holo-[acyl-carrier protein] <-> a dodecanoyl-[acp] + (KDO)2-lipid IVA | intracellular | 2.3.1.- | PSF113_0013 or PSF113_4341 or MetaCyc_GJXA_4369_MONOMER | -
CMP-3-deoxy-D-manno-oct-2-ulosonate:(KDO)-lipid IVA 3-deoxy-D-manno-oct-2-ulosonate transferase | H(+) + CMP + (KDO)2-lipid IVA <-> (KDO)-lipid IVA + CMP-3-deoxy-D-manno-octulosonate | intracellular | 2.4.99.13 | PSF113_0529 or MetaCyc_GJXA_542_MONOMER | -
CMP-3-deoxy-D-manno-oct-2-ulosonate:lipid IVA 3-deoxy-D-manno-oct-2-ulosonate transferase | H(+) + (KDO)-lipid IVA + CMP <-> lipid IVA(4-) + CMP-3-deoxy-D-manno-octulosonate | intracellular | 2.4.99.12 | PSF113_0529 or MetaCyc_GJXA_542_MONOMER | -
ATP:2,3,2',3'-tetrakis(3-hydroxytetradecanoyl)-D-glucosaminyl-beta-D-1,6-glucosaminyl-alpha-phosphate 4-O'-phosphotransferase | H(+) + lipid IVA(4-) + ADP <-> lipid A disaccharide + ATP | intracellular | 2.7.1.130 | PSF113_4165 or MetaCyc_GJXA_4192_MONOMER or MetaCyc_GJXA_4193_MONOMER | -
UDP-2,3-bis(3-hydroxytetradecanoyl)glucosamine:2,3-bis-(3-hydroxytetradecanoyl)-alpha-D-glucosaminyl-1-phosphate 2,3-bis(3-hydroxytetradecanoyl)-glucosaminyltransferase | H(+) + lipid A disaccharide + UDP <-> UDP-2,3-bis(3-hydroxytetradecanoyl)-D-glucosamine(2-) + lipid X(2-) | intracellular | 2.4.1.182 | PSF113_1146 or MetaCyc_GJXA_1162_MONOMER or MetaCyc_GJXA_2869_MONOMER | -
UDP-2,3-bis[(3R)-3-hydroxymyristoyl]-alpha-D-glucosamine 2,3-bis[(3R)-3-hydroxymyristoyl]-beta-D-glucosaminyl 1-phosphate phosphohydrolase | 2 H(+) + lipid X(2-) + UMP(2-) <-> UDP-2,3-bis(3-hydroxytetradecanoyl)-D-glucosamine(2-) + H2O | intracellular | 3.6.1.54 | PSF113_1994 or MetaCyc_GJXA_2013_MONOMER | -
(3R)-3-hydroxymyristoyl-[acyl-carrier protein]:UDP-3-O-[(3R)-3-hydroxymyristoyl]-alpha-D-glucosamine N-acetyltransferase | UDP-2,3-bis(3-hydroxytetradecanoyl)-D-glucosamine(2-) + holo-[acyl-carrier protein] <-> (3R)-3-Hydroxytetradecanoyl-[acyl-carrier protein] + UDP-3-O-[(3R)-3-hydroxytetradecanoyl]-D-glucosamine(1-) | intracellular | 2.3.1.191 | PSF113_1143 | -
(R)-3-Hydroxytetradecanoly-[acyl-carrier-protein]:UDP-N-acetyl-glucosamine 3-O-(3-hydroxytetradecanoyl)transferase | UDP-3-O-[(3R)-3-hydroxytetradecanoyl]-N-acetyl-alpha-D-glucosamine + holo-[acyl-carrier protein] <-> (3R)-3-Hydroxytetradecanoyl-[acyl-carrier protein] + UDP-N-acetyl-alpha-D-glucosamine(2-) | intracellular | 2.3.1.129 | PSF113_1145 | -
UDP-3-O-[(3R)-3-hydroxymyristoyl]-N-acetylglucosamine amidohydrolase | H2O + UDP-3-O-[(3R)-3-hydroxytetradecanoyl]-N-acetyl-alpha-D-glucosamine <-> UDP-3-O-[(3R)-3-hydroxytetradecanoyl]-D-glucosamine(1-) + acetate | intracellular | 3.5.1.108 | PSF113_4777 or MetaCyc_GJXA_4807_MONOMER | -
D-glycero-alpha-D-manno-heptose 1,7-bisphosphate 7-phosphohydrolase | H2O + D-glycero-alpha-D-manno-heptose 1,7-bisphosphate <-> D-glycero-alpha-D-manno-heptose 1-phosphate + phosphate | intracellular | 3.1.3.83 | PSF113_0009 | -
D-glycero-alpha-D-manno-heptose 7-phosphate aldose-ketose-isomerase | sedoheptulose 7-phosphate(2-) <-> D-glycero-alpha-D-manno-heptose 7-phosphate | intracellular | 5.3.1.28 | PSF113_4796 | -

Subsystem: Lipopolysaccharide biosynthesis